# Triacylglycerol Degradation TG(20:1(13Z)/18:3(6Z,9Z,12Z)/18:3(9Z,12Z,15Z)) (SMP0013828, PW014692)

Organism: Arabidopsis thaliana
Category: Metabolite Pathway / Metabolic

## Description
In higher plants, the primary seed storage reserve is triacylglycerol rather than carbohydrates. Thus, triacylglycerol degradation is an important pathway from which plants obtain energy for growth. First, triacylglycerol lipase, an enzyme localized to the oil body (storage vacuole) membrane, catalyzes the conversion of a triglyceride into a 1,2-diglyceride. Second, the predicted enzyme diglyceride lipase (coloured orange in the image) is theorized to catalyze the conversion of a 1,2-diglyceride iinto a 2-acylglycerol. Third, a 2-acylglycerol is spontaneously converted into a 1-monoglyceride. Fourth, acylhydrolase catalyzes the conversion of a 1-monoglyceride into glycerol. Fifth, glycerol kinase catalyzes the conversion of glycerol into glycerol 3-phosphate. Sixth, glycerol-3-phosphate dehydrogenase (coloured dark green in the image), localized to the mitochondrial inner membrane, catalyzes the conversion of glycerol 3-phosphate into glycerone phosphate.

## Proteins
glycerol kinase (NHO1, Q9M8L4); acylhydrolase (DSEL, O49523); glycerol 3-phosphate transporter (?, Z0Z000); glycerol-3-phosphate dehydrogenase (SDP6, Q9SS48); diglyceride lipase (?, Z0Z000); triacylglycerol lipase (SDP1, Q9LZA6)

## Metabolites
Adenosine diphosphate; Adenosine triphosphate; Alpha-Linolenic acid; DG(20:1(13Z)/18:3(6Z,9Z,12Z)/0:0); Gamma-Linolenic acid; Glycerol; Glycerol 3-phosphate; Glycerone phosphate; Hydrogen Ion; MG(0:0/18:3(6Z,9Z,12Z)/0:0); MG(18:3(6Z,9Z,12Z)/0:0/0:0); Paullinic acid; TG(20:1(13Z)/18:3(6Z,9Z,12Z)/18:3(9Z,12Z,15Z)); Water; an electron-transfer quinone; electron-transfer quinol

## Reactions
1. Water + TG(20:1(13Z)/18:3(6Z,9Z,12Z)/18:3(9Z,12Z,15Z)) => Alpha-Linolenic acid + DG(20:1(13Z)/18:3(6Z,9Z,12Z)/0:0) + Hydrogen Ion; catalyst: triacylglycerol lipase (SDP1); EC 3.1.1.3
2. Water + DG(20:1(13Z)/18:3(6Z,9Z,12Z)/0:0) => MG(0:0/18:3(6Z,9Z,12Z)/0:0) + Hydrogen Ion + Paullinic acid; catalyst: diglyceride lipase (?); EC 3.1.1.34/3.1.1.79
3. MG(0:0/18:3(6Z,9Z,12Z)/0:0) => MG(18:3(6Z,9Z,12Z)/0:0/0:0); spontaneous
4. Water + MG(18:3(6Z,9Z,12Z)/0:0/0:0) => Glycerol + Gamma-Linolenic acid + Hydrogen Ion; catalyst: acylhydrolase (DSEL); EC 3.1.1.23
5. Glycerol + Adenosine triphosphate <=> Adenosine diphosphate + Hydrogen Ion + Glycerol 3-phosphate; catalyst: glycerol kinase (NHO1); EC 2.7.1.30
6. Transport: Glycerol 3-phosphate [Cytosol] => Glycerol 3-phosphate [Mitochondrial Inner Membrane]; transporter: glycerol 3-phosphate transporter (?)
7. Glycerol 3-phosphate + an electron-transfer quinone => Glycerone phosphate + electron-transfer quinol; catalyst: glycerol-3-phosphate dehydrogenase (SDP6); EC 1.1.5.3

## Linked pathways
diacylglycerol and triacylglycerol biosynthesis via TG(20:1(13Z)/18:3(6Z,9Z,12Z)/18:3(9Z,12Z,15Z))

## References
PMID 22303259, PMID 21477884, PMID 14756771, PMID 12586344, PMID 11130712, PMID 27862469, PMID 11130713